A KEGG organism pathway
Organism: Methylobacterium sp. NMS14P (Prokaryotes > Bacteria > Alphaproteobacteria > Methylobacterium)
Projected from a reference pathway through KEGG orthologs, so not all of it need apply to this organism.
Only part of this genome's gene assignments is listed here.

Reactions
- Propenoyl-CoA <=> 3-Hydroxypropionyl-CoA. 3-Hydroxypropionyl-CoA <=> Propenoyl-CoA + H2O (R03045, EC 4.2.1.17). Catalysed by enoyl-CoA hydratase: LOK46_20000.
- 3-Oxopropanoate => Acetyl-CoA. 3-Oxopropanoate + CoA + NAD+ <=> Acetyl-CoA + CO2 + NADH + H+ (R00705, EC 1.2.1.18, 1.2.1.27). Catalysed by malonate-semialdehyde dehydrogenase (acetylating) / methylmalonate-semialdehyde dehydrogenase: LOK46_20020.
- 3-Oxopropanoate => Acetyl-CoA. 3-Oxopropanoate + CoA + NADP+ <=> Acetyl-CoA + CO2 + NADPH + H+ (R00706, EC 1.2.1.18). Catalysed by malonate-semialdehyde dehydrogenase (acetylating) / methylmalonate-semialdehyde dehydrogenase: LOK46_20020.
- beta-Alanine => Pantothenate. ATP + (R)-Pantoate + beta-Alanine <=> AMP + Diphosphate + Pantothenate (R02473, EC 6.3.2.1). Catalysed by pantoate--beta-alanine ligase: panC (LOK46_22265).
- 5,6-Dihydrouracil <=> 3-Ureidopropionate. 5,6-Dihydrouracil + H2O <=> 3-Ureidopropionate (R02269, EC 3.5.2.2). Catalysed by dihydropyrimidinase: hydA (LOK46_20805).
- 3-Ureidopropionate <=> beta-Alanine. 3-Ureidopropionate + H2O <=> beta-Alanine + CO2 + Ammonia (R00905, EC 3.5.1.6). Catalysed by beta-ureidopropionase / N-carbamoyl-L-amino-acid hydrolase: LOK46_02380, LOK46_30830.

This pathway is beta-Alanine metabolism - Methylobacterium sp. NMS14P.
KEGG pathway mens00410
Class: Metabolism > Metabolism of other amino acids
